Heme synthesis in Streptococcus pneumoniae P1031
Subsystem of AGORA2 Streptococcus pneumoniae P1031, a genome-scale metabolic model of Streptococcus pneumoniae P1031, version 2.01. It holds 7 reactions and 1 gene.

1. Ferrochelatase, Cytosol
   Fe2+ + Protoporphyrin => 2 proton + Protoheme  (cytosol)

2. glutamate-1-semialdehyde aminotransferase, EC 5.4.3.8
   L-Glutamate 1-semialdehyde <=> 5-Amino-4-oxopentanoate  (cytosol)

3. Porphobilinogen Synthase, EC 4.2.1.24
   2 5-Amino-4-oxopentanoate => 2 Water + proton + Porphobilinogen  (cytosol)

4. Hydroxymethylbilane Synthase, EC 2.5.1.61, 4.3.1.8
   Water + 4 Porphobilinogen => Hydroxymethylbilane + 4 Ammonium  (cytosol)

5. Uroporphyrinogen-Iii Synthase, EC 4.2.1.75
   Hydroxymethylbilane => Water + Uroporphyrinogen III  (cytosol)

6. Uroporphyrinogen Decarboxylase (Uroporphyrinogen Iii), EC 4.1.1.37
   4 proton + Uroporphyrinogen III => 4 Carbon dioxide + Coproporphyrinogen III  (cytosol)

7. Coproporphyrinogen Oxidase (O2 Required), EC 1.3.3.3
   Coproporphyrinogen III + 2 proton + O2 => 2 Carbon dioxide + 2 Water + Protoporphyrinogen IX  (cytosol)
   Genes: SPP_RS07035